conversion (BioSystemsUM/merlinv4_paper): Reactions with no subsystem
Organism: Lactiplantibacillus plantarum WCFS1
68 reactions and 39 genes.

reaction | equation | compartment | EC | gene rule | PMID
DAGGT_LLA: UDPglucose+12diacylglycerollactisspecific=>Diglucosyl12diacylglycerol+H++UDPC9H11N2O12P2 | 0.01 1 2 diacylglycerol lactis specific _C3720H6998O500 + 2 UDPglucose_C15H22N2O17P2 => 2 UDP C9H11N2O12P2_C9H11N2O12P2 + 0.01 Diglucosyl 1 2 diacylglycerol_C4920H8998O1500 + 2 H+_H | 3 | - | lp_1276 | -
DEMAT4: TransDec2enoylacylcarrierprotein+H++Nicotinamideadeninedinucleotide-reduced=>Nicotinamideadeninedinucleotide+Decanoylacylcarrierprotein | Trans Dec 2 enoyl acyl carrier protein_C10H16OX + Nicotinamide adenine dinucleotide - reduced_C21H27N7O14P2 + H+_H => Decanoyl acyl carrier protein_C10H18OX + Nicotinamide adenine dinucleotide_C21H26N7O14P2 | 3 | - | lp_1681 | -
MCMAT5: H++Malonylacylcarrierprotein+Decanoylacylcarrierprotein=>AcylcarrierProtein+3Oxododecanoylacylcarrierprotein+CO2CO2 | Malonyl acyl carrier protein_C14H22N2O10PRS + Decanoyl acyl carrier protein_C10H18OX + H+_H => CO2 CO2_CO2 + Acyl carrier Protein_X + 3 Oxododecanoyl acyl carrier protein_C12H20O2X | 3 | - | lp_1675 | -
HDDR5: H++Nicotinamideadeninedinucleotidephosphate-reduced+3Oxododecanoylacylcarrierprotein=>Nicotinamideadeninedinucleotidephosphate+3Hydroxydodecanoylacylcarrierprotein | Nicotinamide adenine dinucleotide phosphate - reduced_C21H26N7O17P3 + H+_H + 3 Oxododecanoyl acyl carrier protein_C12H20O2X => Nicotinamide adenine dinucleotide phosphate_C21H25N7O17P3 + 3 Hydroxydodecanoyl acyl carrier protein_C12H22O2X | 3 | - | lp_1674 | -
HDDHL5: 3Hydroxydodecanoylacylcarrierprotein=>TransDodec2enoylacylcarrierprotein+H2OH2O | 3 Hydroxydodecanoyl acyl carrier protein_C12H22O2X => H2O H2O_H2O + Trans Dodec 2 enoyl acyl carrier protein_C12H20OX | 3 | - | lp_1670 | -
DDMAT5: H++TransDodec2enoylacylcarrierprotein+Nicotinamideadeninedinucleotide-reduced=>Dodecanoylacylcarrierprotein+Nicotinamideadeninedinucleotide | Nicotinamide adenine dinucleotide - reduced_C21H27N7O14P2 + H+_H + Trans Dodec 2 enoyl acyl carrier protein_C12H20OX => Dodecanoyl acyl carrier protein_C12H22OX + Nicotinamide adenine dinucleotide_C21H26N7O14P2 | 3 | - | lp_1681 | -
MCMAT6: Dodecanoylacylcarrierprotein+H++Malonylacylcarrierprotein=>AcylcarrierProtein+CO2CO2+3Oxotetradecanoylacylcarrierprotein | Dodecanoyl acyl carrier protein_C12H22OX + Malonyl acyl carrier protein_C14H22N2O10PRS + H+_H => CO2 CO2_CO2 + 3 Oxotetradecanoyl acyl carrier protein_C14H24O2X + Acyl carrier Protein_X | 3 | - | lp_1675 | -
HTDR6: H++Nicotinamideadeninedinucleotidephosphate-reduced+3Oxotetradecanoylacylcarrierprotein=>Nicotinamideadeninedinucleotidephosphate+3R3Hydroxytetradecanoylacylcarrierprotein | Nicotinamide adenine dinucleotide phosphate - reduced_C21H26N7O17P3 + 3 Oxotetradecanoyl acyl carrier protein_C14H24O2X + H+_H => Nicotinamide adenine dinucleotide phosphate_C21H25N7O17P3 + 3R 3 Hydroxytetradecanoyl acyl carrier protein_C14H27O2X | 3 | - | lp_1674 | -
HTDHL6: 3R3Hydroxytetradecanoylacylcarrierprotein=>H2OH2O+TransTetradec2enoylacylcarrierprotein | 3R 3 Hydroxytetradecanoyl acyl carrier protein_C14H27O2X => H2O H2O_H2O + Trans Tetradec 2 enoyl acyl carrier protein_C14H24OX | 3 | - | lp_1670 | -
TDMAT6: H++Nicotinamideadeninedinucleotide-reduced+TransTetradec2enoylacylcarrierprotein=>Nicotinamideadeninedinucleotide+Tetradecanoylacylcarrierprotein | Trans Tetradec 2 enoyl acyl carrier protein_C14H24OX + Nicotinamide adenine dinucleotide - reduced_C21H27N7O14P2 + H+_H => Tetradecanoyl acyl carrier protein_C25H45N2O8PRS + Nicotinamide adenine dinucleotide_C21H26N7O14P2 | 3 | - | lp_1681 | -
MCMAT7: H++Malonylacylcarrierprotein+Tetradecanoylacylcarrierprotein=>AcylcarrierProtein+3Oxohexadecanoylacp+CO2CO2 | Tetradecanoyl acyl carrier protein_C25H45N2O8PRS + Malonyl acyl carrier protein_C14H22N2O10PRS + H+_H => CO2 CO2_CO2 + Acyl carrier Protein_X + 3 Oxohexadecanoyl acp_C16H28O2X | 3 | - | lp_1675 | -
HHDR7: H++Nicotinamideadeninedinucleotidephosphate-reduced+3Oxohexadecanoylacp=>Nicotinamideadeninedinucleotidephosphate+3R3Hydroxypalmitoylacylcarrierprotein | Nicotinamide adenine dinucleotide phosphate - reduced_C21H26N7O17P3 + 3 Oxohexadecanoyl acp_C16H28O2X + H+_H => Nicotinamide adenine dinucleotide phosphate_C21H25N7O17P3 + 3R 3 Hydroxypalmitoyl acyl carrier protein_C16H30O2X | 3 | - | lp_1674 | -
MACPMT: AcylcarrierProtein+MalonylCoAC24H33N7O19P3S=>CoenzymeA+Malonylacylcarrierprotein | Acyl carrier Protein_X + Malonyl CoA C24H33N7O19P3S_C24H33N7O19P3S => Coenzyme A_C21H32N7O16P3S + Malonyl acyl carrier protein_C14H22N2O10PRS | 3 | - | lp_1673 | -
ACPS2: Apoprotein[acylcarrierprotein]+CoenzymeA=>AcylcarrierProtein+H++Adenosine3',5'-bisphosphate | Coenzyme A_C21H32N7O16P3S + Apoprotein [acyl carrier protein]_RHO => Acyl carrier Protein_X + H+_H + Adenosine 3',5'-bisphosphate_C10H11N5O10P2 | 3 | - | lp_1629 and lp_1672 | -
AALDH: H++Nicotinamideadeninedinucleotide-reduced+Phenylacetaldehyde<=>Nicotinamideadeninedinucleotide+Phenylethylalcohol | Phenylacetaldehyde_C8H8O + Nicotinamide adenine dinucleotide - reduced_C21H27N7O14P2 + H+_H <=> Phenylethyl alcohol_C8H10O + Nicotinamide adenine dinucleotide_C21H26N7O14P2 | 3 | - | lp_3054 | -
ADPDS: H++H2OH2O+N6AcetylLL26diaminoheptanedioate=>LL-2,6-Diaminoheptanedioate+Acetate | H2O H2O_H2O + N6 Acetyl LL 2 6 diaminoheptanedioate_C9H14N2O5 + H+_H => Acetate_C2H3O2 + LL-2,6-Diaminoheptanedioate_C7H14N2O4 | 3 | - | lp_2263 | -
DASYN_LLA: PhosphatidicacidLactisspecific+H++CTPC9H12N3O14P3<=>Diphosphate+CDPdiacylglycerollactisspecific | 0.01 Phosphatidic acid Lactis specific _C3720H6898O800P100 + CTP C9H12N3O14P3_C9H12N3O14P3 + H+_H <=> Diphosphate_HO7P2 + 0.01 CDPdiacylglycerol lactis specific_C4620H8098N300O1500P200 | 3 | - | lp_2050 | -
PGSA_LLA: CDPdiacylglycerollactisspecific+Glycerol3-phosphate<=>Phosphatidylglycerophosphatelactisspecific+H++CMPC9H12N3O8P | Glycerol 3-phosphate_C3H7O6P + 0.01 CDPdiacylglycerol lactis specific_C4620H8098N300O1500P200 <=> CMP C9H12N3O8P_C9H12N3O8P + 0.01 Phosphatidylglycerophosphate lactis specific _C4020H7498O1300P200 + H+_H | 3 | - | lp_2303 | -
HBUR1: H++Nicotinamideadeninedinucleotidephosphate-reduced+Acetoacetylacylcarrierprotein=>Nicotinamideadeninedinucleotidephosphate+3R3Hydroxybutanoylacylcarrierprotein | Nicotinamide adenine dinucleotide phosphate - reduced_C21H26N7O17P3 + Acetoacetyl acyl carrier protein_C4H4O2X + H+_H => Nicotinamide adenine dinucleotide phosphate_C21H25N7O17P3 + 3R 3 Hydroxybutanoyl acyl carrier protein_C4H6O2X | 3 | - | lp_1674 | -
HBUHL1: 3R3Hydroxybutanoylacylcarrierprotein=>But2enoylacylcarrierprotein+H2OH2O | 3R 3 Hydroxybutanoyl acyl carrier protein_C4H6O2X => H2O H2O_H2O + But 2 enoyl acyl carrier protein_C4H4OX | 3 | - | lp_1670 | -
BTMAT1: H++But2enoylacylcarrierprotein+Nicotinamideadeninedinucleotide-reduced=>Butyrylacylcarrierprotein+Nicotinamideadeninedinucleotide | Nicotinamide adenine dinucleotide - reduced_C21H27N7O14P2 + But 2 enoyl acyl carrier protein_C4H4OX + H+_H => Butyryl acyl carrier protein_C4H6OX + Nicotinamide adenine dinucleotide_C21H26N7O14P2 | 3 | - | lp_1681 | -
MCMAT2: Butyrylacylcarrierprotein+H++Malonylacylcarrierprotein=>AcylcarrierProtein+CO2CO2+3Oxohexanoylacylcarrierprotein | Malonyl acyl carrier protein_C14H22N2O10PRS + Butyryl acyl carrier protein_C4H6OX + H+_H => CO2 CO2_CO2 + Acyl carrier Protein_X + 3 Oxohexanoyl acyl carrier protein_C6H8O2X | 3 | - | lp_1675 | -
HHYR2: H++Nicotinamideadeninedinucleotidephosphate-reduced+3Oxohexanoylacylcarrierprotein=>Nicotinamideadeninedinucleotidephosphate+3Hydroxyhexanoylacp | Nicotinamide adenine dinucleotide phosphate - reduced_C21H26N7O17P3 + H+_H + 3 Oxohexanoyl acyl carrier protein_C6H8O2X => Nicotinamide adenine dinucleotide phosphate_C21H25N7O17P3 + 3 Hydroxyhexanoyl acp_C6H10O2X | 3 | - | lp_1674 | -
HHYHL2: 3Hydroxyhexanoylacp=>TransHex2enoylacp+H2OH2O | 3 Hydroxyhexanoyl acp_C6H10O2X => H2O H2O_H2O + Trans Hex 2 enoyl acp_C6H8OX | 3 | - | lp_1670 | -
HEMAT2: H++TransHex2enoylacp+Nicotinamideadeninedinucleotide-reduced=>Nicotinamideadeninedinucleotide+Hexanoylacylcarrierprotein | Trans Hex 2 enoyl acp_C6H8OX + Nicotinamide adenine dinucleotide - reduced_C21H27N7O14P2 + H+_H => Hexanoyl acyl carrier protein_C6H10OX + Nicotinamide adenine dinucleotide_C21H26N7O14P2 | 3 | - | lp_1681 | -
MCMAT3: H++Malonylacylcarrierprotein+Hexanoylacylcarrierprotein=>AcylcarrierProtein+3Oxooctanoylacylcarrierprotein+CO2CO2 | Malonyl acyl carrier protein_C14H22N2O10PRS + Hexanoyl acyl carrier protein_C6H10OX + H+_H => CO2 CO2_CO2 + 3 Oxooctanoyl acyl carrier protein_C8H12O2X + Acyl carrier Protein_X | 3 | - | lp_1675 | -
HOCR3: H++3Oxooctanoylacylcarrierprotein+Nicotinamideadeninedinucleotidephosphate-reduced=>Nicotinamideadeninedinucleotidephosphate+3Hydroxyoctanoylacylcarrierprotein | 3 Oxooctanoyl acyl carrier protein_C8H12O2X + Nicotinamide adenine dinucleotide phosphate - reduced_C21H26N7O17P3 + H+_H => Nicotinamide adenine dinucleotide phosphate_C21H25N7O17P3 + 3 Hydroxyoctanoyl acyl carrier protein_C8H14O2X | 3 | - | lp_1674 | -
HOCHL3: 3Hydroxyoctanoylacylcarrierprotein=>TransOct2enoylacp+H2OH2O | 3 Hydroxyoctanoyl acyl carrier protein_C8H14O2X => H2O H2O_H2O + Trans Oct 2 enoyl acp_C8H12OX | 3 | - | lp_1670 | -
OCMAT3: H++TransOct2enoylacp+Nicotinamideadeninedinucleotide-reduced=>Nicotinamideadeninedinucleotide+Octanoylacylcarrierprotein | Trans Oct 2 enoyl acp_C8H12OX + Nicotinamide adenine dinucleotide - reduced_C21H27N7O14P2 + H+_H => Octanoyl acyl carrier protein_C8H14OX + Nicotinamide adenine dinucleotide_C21H26N7O14P2 | 3 | - | lp_1681 | -
MCMAT4: H++Malonylacylcarrierprotein+Octanoylacylcarrierprotein=>AcylcarrierProtein+3Oxodecanoylacylcarrierprotein+CO2CO2 | Octanoyl acyl carrier protein_C8H14OX + Malonyl acyl carrier protein_C14H22N2O10PRS + H+_H => CO2 CO2_CO2 + 3 Oxodecanoyl acyl carrier protein_C10H16O2X + Acyl carrier Protein_X | 3 | - | lp_1675 | -
HDER4: 3Oxodecanoylacylcarrierprotein+H++Nicotinamideadeninedinucleotidephosphate-reduced=>Nicotinamideadeninedinucleotidephosphate+3R3Hydroxydecanoylacylcarrierprotein | Nicotinamide adenine dinucleotide phosphate - reduced_C21H26N7O17P3 + 3 Oxodecanoyl acyl carrier protein_C10H16O2X + H+_H => Nicotinamide adenine dinucleotide phosphate_C21H25N7O17P3 + 3R 3 Hydroxydecanoyl acyl carrier protein_C10H18O2X | 3 | - | lp_1674 | -
HDEHL4: 3R3Hydroxydecanoylacylcarrierprotein=>TransDec2enoylacylcarrierprotein+H2OH2O | 3R 3 Hydroxydecanoyl acyl carrier protein_C10H18O2X => H2O H2O_H2O + Trans Dec 2 enoyl acyl carrier protein_C10H16OX | 3 | - | lp_1670 | -
HDMAT7: TransHexadec2enoylacylcarrierprotein+H++Nicotinamideadeninedinucleotide-reduced=>Nicotinamideadeninedinucleotide+Hexadecanoylacylcarrierprotein | Nicotinamide adenine dinucleotide - reduced_C21H27N7O14P2 + Trans Hexadec 2 enoyl acyl carrier protein_C16H28OX + H+_H => Hexadecanoyl acyl carrier protein_C27H49N2O8PRS + Nicotinamide adenine dinucleotide_C21H26N7O14P2 | 3 | - | lp_1681 | -
MCMAT8: H++Malonylacylcarrierprotein+Hexadecanoylacylcarrierprotein=>AcylcarrierProtein+3Oxooctadecanoylacp+CO2CO2 | Malonyl acyl carrier protein_C14H22N2O10PRS + Hexadecanoyl acyl carrier protein_C27H49N2O8PRS + H+_H => CO2 CO2_CO2 + Acyl carrier Protein_X + 3 Oxooctadecanoyl acp_C18H32O2X | 3 | - | lp_1675 | -
HODR8: H++Nicotinamideadeninedinucleotidephosphate-reduced+3Oxooctadecanoylacp=>Nicotinamideadeninedinucleotidephosphate+3R3Hydroxyoctadecanoylacylcarrierprotein | Nicotinamide adenine dinucleotide phosphate - reduced_C21H26N7O17P3 + H+_H + 3 Oxooctadecanoyl acp_C18H32O2X => Nicotinamide adenine dinucleotide phosphate_C21H25N7O17P3 + 3R 3 Hydroxyoctadecanoyl acyl carrier protein_C18H34O2X | 3 | - | lp_1674 | -
AGAT_LLA: CisTetradec2enoylacylcarrierprotein+CisOctadec2enoylacylcarrierprotein+Octadecanoylacylcarrierprotein+CisHexadec2enoylacylcarrierprotein+Cyclopropanoyloctadecanoylacylcarrierprotein+1Acylsnglycerol3phosphatelactisspecific+Tetradecanoylacylcarrierprotein+Hexadecanoylacylcarrierprotein=>AcylcarrierProtein+PhosphatidicacidLactisspecific | 0.09 Tetradecanoyl acyl carrier protein_C25H45N2O8PRS + 0.03 Cis Hexadec 2 enoyl acyl carrier protein_C16H28OX + 0.005 Cis Tetradec 2 enoyl acyl carrier protein_C14H24OX + 0.295 Hexadecanoyl acyl carrier protein_C27H49N2O8PRS + 0.01 Octadecanoyl acyl carrier protein_C18H34OX + 0.01 1 Acyl sn glycerol 3 phosphate lactis specific _C2010H3799O700P100 + 0.44 Cis Octadec 2 enoyl acyl carrier protein_C18H32OX + 0.13 Cyclopropanoyl octadecanoyl acyl carrier protein_C19H34OX => 0.01 Phosphatidic acid Lactis specific _C3720H6898O800P100 + Acyl carrier Protein_X | 3 | - | lp_2060 | -
NOX2: H++Nicotinamideadeninedinucleotide-reduced+O2O2=>Nicotinamideadeninedinucleotide+H2OH2O | O2 O2_O2 + 2 Nicotinamide adenine dinucleotide - reduced_C21H27N7O14P2 + 2 H+_H => 2 H2O H2O_H2O + 2 Nicotinamide adenine dinucleotide_C21H26N7O14P2 | 3 | - | lp_0766 and lp_0760 and lp_1941 and lp_2544 and lp_3449 | - Closed in the default model.
PYROX: H++Pyruvate+O2O2+Phosphate=>Hydrogenperoxide+CO2CO2+Acetylphosphate | Phosphate_HO4P + O2 O2_O2 + Pyruvate_C3H3O3 + H+_H => CO2 CO2_CO2 + Hydrogen peroxide_H2O2 + Acetyl phosphate_C2H3O5P | 3 | - | lp_0849 | -
NADHPO: H++Hydrogenperoxide+Nicotinamideadeninedinucleotide-reduced=>Nicotinamideadeninedinucleotide+H2OH2O | Hydrogen peroxide_H2O2 + Nicotinamide adenine dinucleotide - reduced_C21H27N7O14P2 + H+_H => 2 H2O H2O_H2O + Nicotinamide adenine dinucleotide_C21H26N7O14P2 | 3 | 1.11.1.1 | lp_0766 and lp_0760 and lp_1941 and lp_2544 and lp_3449 | - Closed in the default model.
NOX: H++Nicotinamideadeninedinucleotide-reduced+O2O2=>Nicotinamideadeninedinucleotide+Hydrogenperoxide | O2 O2_O2 + Nicotinamide adenine dinucleotide - reduced_C21H27N7O14P2 + H+_H => Hydrogen peroxide_H2O2 + Nicotinamide adenine dinucleotide_C21H26N7O14P2 | 3 | 1.6.3.3, 1.6.3.1 | lp_1925 | -
FRDx: Fumarate+H++Nicotinamideadeninedinucleotide-reduced<=>Nicotinamideadeninedinucleotide+Succinate | Fumarate_C4H2O4 + Nicotinamide adenine dinucleotide - reduced_C21H27N7O14P2 + H+_H <=> Succinate_C4H4O4 + Nicotinamide adenine dinucleotide_C21H26N7O14P2 | 3 | - | lp_1113 | -
OCDMAT8: H++Nicotinamideadeninedinucleotide-reduced+TransOctadec2enoylacylcarrierprotein=>Nicotinamideadeninedinucleotide+Octadecanoylacylcarrierprotein | Nicotinamide adenine dinucleotide - reduced_C21H27N7O14P2 + H+_H + Trans Octadec 2 enoyl acyl carrier protein_C18H32OX => Octadecanoyl acyl carrier protein_C18H34OX + Nicotinamide adenine dinucleotide_C21H26N7O14P2 | 3 | - | lp_1681 | -
MALLAC: L-Malate+H+=>CO2CO2+L-Lactate | L-Malate_C4H4O5 + H+_H => CO2 CO2_CO2 + L-Lactate_C3H5O3 | 3 | - | lp_1118 | -
DAGK_LLA: ATPC10H12N5O13P3+12diacylglycerollactisspecific=>PhosphatidicacidLactisspecific+H++ADPC10H12N5O10P2 | ATP C10H12N5O13P3_C10H12N5O13P3 + 0.01 1 2 diacylglycerol lactis specific _C3720H6998O500 => 0.01 Phosphatidic acid Lactis specific _C3720H6898O800P100 + ADP C10H12N5O10P2_C10H12N5O10P2 + H+_H | 3 | - | lp_1968 | -
CGPT: UndecaprenyldiphosphoNacetylglucosamineNacetylmannosamine+CDPglycerolC12H19N3O13P2=>H++UndecaprenyldiphosphoNacetylglucosamineNacetylmannosamineglycerolphosphate+CMPC9H12N3O8P | CDPglycerol C12H19N3O13P2_C12H19N3O13P2 + Undecaprenyl diphospho N acetylglucosamine N acetylmannosamine_C71H116N2O17P2 => CMP C9H12N3O8P_C9H12N3O8P + H+_H + Undecaprenyl diphospho N acetylglucosamine N acetylmannosamine glycerolphosphate_C74H122N2O22P3 | 3 | - | lp_0268 | -
CRPT: UndecaprenyldiphosphoNacetylglucosamineNacetylmannosamineglycerolphosphate+CDPribitol=>H++Undecaprenylteichoicacidwithribitol+CMPC9H12N3O8P | 25 CDPribitol_C14H23N3O15P2 + Undecaprenyl diphospho N acetylglucosamine N acetylmannosamine glycerolphosphate_C74H122N2O22P3 => 25 CMP C9H12N3O8P_C9H12N3O8P + 25 H+_H + Undecaprenyl teichoic acid with ribitol_C199H372N2O197P28 | 3 | - | lp_1819 | -
UGT1_LLA: UDPglucose+12diacylglycerollactisspecific=>H++Monoglucosyl12diacylglycerol+UDPC9H11N2O12P2 | 0.01 1 2 diacylglycerol lactis specific _C3720H6998O500 + UDPglucose_C15H22N2O17P2 => 0.01 Monoglucosyl 1 2 diacylglycerol_C4320H7998O1000 + UDP C9H11N2O12P2_C9H11N2O12P2 + H+_H | 3 | - | lp_2196 | -
UGT2_LLA: UDPglucose+Monoglucosyl12diacylglycerol=>Diglucosyl12diacylglycerol+H++UDPC9H11N2O12P2 | 0.01 Monoglucosyl 1 2 diacylglycerol_C4320H7998O1000 + UDPglucose_C15H22N2O17P2 => UDP C9H11N2O12P2_C9H11N2O12P2 + 0.01 Diglucosyl 1 2 diacylglycerol_C4920H8998O1500 + H+_H | 3 | - | lp_2196 | -
PGGT2: Undecaprenyl-diphospho-N-acetylmuramoyl-(N-acetylglucosamine)-L-alanyl-D-glutamyl-L-lysyl-D-alanyl-D-alanine=>Undecaprenyldiphosphate+Peptidoglycan | Undecaprenyl-diphospho-N-acetylmuramoyl-(N-acetylglucosamine)-L-alanyl-D-glutamyl-L-lysyl-D-alanyl-D-alanine_C94H153N8O26P2 => Peptidoglycan_C39H64N8O19 + Undecaprenyl diphosphate_C55H89O7P2 | 3 | - | lp_1751 | -
PFK: ATPC10H12N5O13P3+D-Tagatose6-phosphate=>H++D-Tagatose1,6-biphosphate+ADPC10H12N5O10P2 | ATP C10H12N5O13P3_C10H12N5O13P3 + D-Tagatose 6-phosphate_C6H11O9P => D-Tagatose 1,6-biphosphate_C6H10O12P2 + ADP C10H12N5O10P2_C10H12N5O10P2 + H+_H | 3 | 2.7.1.144, 2.7.1.56, 2.7.1.11 | lp_2096 | -
TMDK2: ThymidineC10H14N2O5+GTPC10H12N5O14P3=>GDPC10H12N5O11P2+H++DTMPC10H13N2O8P | GTP C10H12N5O14P3_C10H12N5O14P3 + Thymidine C10H14N2O5_C10H14N2O5 => DTMP C10H13N2O8P_C10H13N2O8P + GDP C10H12N5O11P2_C10H12N5O11P2 + H+_H | 3 | - | lp_2379 | -
CFAS180: S-Adenosyl-L-methionine+CisOctadec2enoylacylcarrierprotein=>H++Cyclopropanoyloctadecanoylacylcarrierprotein+S-Adenosyl-L-homocysteine | S-Adenosyl-L-methionine_C15H23N6O5S + Cis Octadec 2 enoyl acyl carrier protein_C18H32OX => S-Adenosyl-L-homocysteine_C14H20N6O5S + H+_H + Cyclopropanoyl octadecanoyl acyl carrier protein_C19H34OX | 3 | - | lp_3174 | -
CLPNS_LLA: PhospatidylglycerolLactisspecific<=>Cardiolipinlactisspecific+Glycerol | 0.02 Phospatidylglycerol Lactis specific _C4020H7598O1000P100 <=> 0.01 Cardiolipin lactis specific _C7740H14396O1700P200 + Glycerol_C3H8O3 | 3 | - | lp_3273 | -
SERD: L-Serine=>Pyruvate+Ammonium | L-Serine_C3H7NO3 => Ammonium_H4N + Pyruvate_C3H3O3 | 3 | 4.3.1.15, 4.3.1.19, 4.3.1.17 | lp_0506 | -
GLNTRS2: ATPC10H12N5O13P3+Ammonium+GlutaminetRNAchargedwithglutamate=>AMPC10H12N5O7P+Diphosphate+H++L-Glutaminyl-tRNA(Gln) | ATP C10H12N5O13P3_C10H12N5O13P3 + Glutamine tRNA charged with glutamate_C20H29NO19P2R3 + Ammonium_H4N => Diphosphate_HO7P2 + L-Glutaminyl-tRNA(Gln)_C20H31N2O18P2R3 + AMP C10H12N5O7P_C10H12N5O7P + H+_H | 3 | - | lp_1148 | -
GLUTRS2: ATPC10H12N5O13P3+L-Glutamate+TRNA(Gln)=>AMPC10H12N5O7P+Diphosphate+H++GlutaminetRNAchargedwithglutamate | ATP C10H12N5O13P3_C10H12N5O13P3 + TRNA(Gln)_C15H23O16P2R3 + L-Glutamate_C5H8NO4 => Diphosphate_HO7P2 + Glutamine tRNA charged with glutamate_C20H29NO19P2R3 + AMP C10H12N5O7P_C10H12N5O7P + H+_H | 3 | - | lp_0609 | -
GALM: D-Galactose<=>AlphaDgalactose | D-Galactose_C6H12O6 <=> Alpha D galactose_C6H12O6 | 3 | - | lp_0826 and lp_3487 | -
GALK2: ATPC10H12N5O13P3+AlphaDgalactose=>H++Alpha-D-Galactose1-phosphate+ADPC10H12N5O10P2 | ATP C10H12N5O13P3_C10H12N5O13P3 + Alpha D galactose_C6H12O6 => ADP C10H12N5O10P2_C10H12N5O10P2 + H+_H + Alpha-D-Galactose 1-phosphate_C6H11O9P | 3 | - | lp_3482 | -
aratyr2: L-Tyrosine+(S)-3-Methyl-2-oxopentanoate<=>3-(4-Hydroxyphenyl)pyruvate+L-Isoleucine | L-Tyrosine_C9H11NO3 + (S)-3-Methyl-2-oxopentanoate_C6H9O3 <=> L-Isoleucine_C6H13NO2 + 3-(4-Hydroxyphenyl)pyruvate_C9H7O4 | 3 | - | lp_1280 | -
aratyr3: L-Tyrosine+Phenylpyruvate<=>3-(4-Hydroxyphenyl)pyruvate+L-Phenylalanine | L-Tyrosine_C9H11NO3 + Phenylpyruvate_C9H7O3 <=> L-Phenylalanine_C9H11NO2 + 3-(4-Hydroxyphenyl)pyruvate_C9H7O4 | 3 | - | lp_1280 | -
aratyr4: L-Tyrosine+IndolepyruvateC11H8NO3<=>L-Tryptophan+3-(4-Hydroxyphenyl)pyruvate | L-Tyrosine_C9H11NO3 + Indolepyruvate C11H8NO3_C11H8NO3 <=> L-Tryptophan_C11H12N2O2 + 3-(4-Hydroxyphenyl)pyruvate_C9H7O4 | 3 | - | lp_1280 | -
aratyr1: L-Tyrosine+4-Methyl-2-oxopentanoate<=>3-(4-Hydroxyphenyl)pyruvate+L-Leucine | L-Tyrosine_C9H11NO3 + 4-Methyl-2-oxopentanoate_C6H9O3 <=> L-Leucine_C6H13NO2 + 3-(4-Hydroxyphenyl)pyruvate_C9H7O4 | 3 | - | lp_1280 | -
aratry1: L-Tryptophan+4-Methyl-2-oxopentanoate<=>L-Leucine+IndolepyruvateC11H8NO3 | 4-Methyl-2-oxopentanoate_C6H9O3 + L-Tryptophan_C11H12N2O2 <=> L-Leucine_C6H13NO2 + Indolepyruvate C11H8NO3_C11H8NO3 | 3 | - | lp_1280 | -
aratry2: L-Tryptophan+(S)-3-Methyl-2-oxopentanoate<=>L-Isoleucine+IndolepyruvateC11H8NO3 | L-Tryptophan_C11H12N2O2 + (S)-3-Methyl-2-oxopentanoate_C6H9O3 <=> Indolepyruvate C11H8NO3_C11H8NO3 + L-Isoleucine_C6H13NO2 | 3 | - | lp_1280 | -
araphe2: (S)-3-Methyl-2-oxopentanoate+L-Phenylalanine<=>L-Isoleucine+Phenylpyruvate | (S)-3-Methyl-2-oxopentanoate_C6H9O3 + L-Phenylalanine_C9H11NO2 <=> Phenylpyruvate_C9H7O3 + L-Isoleucine_C6H13NO2 | 3 | - | lp_1280 | -
araphe3: IndolepyruvateC11H8NO3+L-Phenylalanine<=>L-Tryptophan+Phenylpyruvate | Indolepyruvate C11H8NO3_C11H8NO3 + L-Phenylalanine_C9H11NO2 <=> Phenylpyruvate_C9H7O3 + L-Tryptophan_C11H12N2O2 | 3 | - | lp_1280 | -
araphe1: 4-Methyl-2-oxopentanoate+L-Phenylalanine<=>L-Leucine+Phenylpyruvate | 4-Methyl-2-oxopentanoate_C6H9O3 + L-Phenylalanine_C9H11NO2 <=> Phenylpyruvate_C9H7O3 + L-Leucine_C6H13NO2 | 3 | - | lp_1280 | -
DALTAL_LLA: ATPC10H12N5O13P3+D-Alanine+Lipoteichoicacidn16Lactisspecific=>Phosphate+ADPC10H12N5O10P2+Lipoteichoicacidn16with038alasubstitutions | 6 ATP C10H12N5O13P3_C10H12N5O13P3 + 6 D-Alanine_C3H7NO2 + 0.01 Lipoteichoic acid n16 Lactis specific _C9720H18598O9500P1600 => 6 Phosphate_HO4P + 6 ADP C10H12N5O10P2_C10H12N5O10P2 + 0.01 Lipoteichoic acid n16 with 038 ala substitutions _C11520H22198N600O10100P1600 | 3 | - | lp_2019 | -

Genes: lp_1276, lp_1681, lp_3054, lp_2263, lp_2050, lp_1674, lp_1670, lp_1968, lp_1673, lp_0268, lp_2196, lp_1675, lp_1280, lp_2060, lp_1751, lp_2096, lp_0766, lp_0760, lp_1941, lp_2544, lp_3449, lp_1148, lp_0849, lp_2379, lp_1925, lp_3174, lp_3273, lp_0506, lp_1629, lp_1672, lp_3482, lp_0609, lp_0826, lp_3487, lp_1113, lp_1819, lp_1118, lp_2303, lp_2019